1631346.7 (emmamglass/ProbioticsAndWomensHealth): Terpenoid backbone biosynthesis
Organism: Rubeoparvulum massiliense
12 reactions and 14 genes.
The model file names no subsystems; reactions are grouped by the subsystem or pathway that their identifiers have in BiGG, VMH, KEGG or MetaCyc, so a group may be only a fragment of its pathway.
The model names genes by KEGG entries, such as anx:ACH33_07440. These are probably homologs, not this organism's own genes.

- 2-C-methyl-D-erythritol4-phosphate + NADP <=> 1-deoxy-D-xylulose5-phosphate + NADPH + H+ in the cytosol. 1-Deoxy-D-xylulose-5-phosphate isomeroreductase (EC 1.1.1.267), encoded by anx:ACH33_07440 or psim:KR76_10670.
- 2-C-methyl-D-erythritol2-4-cyclodiphosphate + CMP => 2-phospho-4--cytidine5-diphospho-2-C-methyl-D-erythritol in the cytosol. 2-C-methyl-D-erythritol 2,4-cyclodiphosphate synthase (EC 4.6.1.12), encoded by keb:GXN75_01155.
- 4--cytidine5-diphospho-2-C-methyl-D-erythritol + ATP <=> ADP + H+ + 2-phospho-4--cytidine5-diphospho-2-C-methyl-D-erythritol in the cytosol. Cdp-Me Kinase (EC 2.7.1.148), encoded by plen:EIM92_04495.
- 2 Reducedferredoxin + 2 H+ + 2-C-methyl-D-erythritol2-4-cyclodiphosphate <=> 1-Hydroxy-2-methyl-2-butenyl 4-diphosphate + 2 Oxidizedferredoxin + H2O in the cytosol. (E)-4-hydroxy-3-methylbut-2-en-1-yl-diphosphate:oxidized ferredoxin (EC 1.17.7.1), encoded by azz:DEW08_08080 or asoc:CB4_02512.
- NADH + H+ + 1-Hydroxy-2-methyl-2-butenyl 4-diphosphate => H2O + NAD + DMAPP in the cytosol. (E)-4-hydroxy-3-methylbut-2-en-1-yl diphosphate reductase (EC 1.17.1.2), encoded by mtho:MOTHE_c13140 or ntr:B0W44_08460 or sth:STH1670.
- DMAPP + Isopentenyldiphosphate => PPi + H+ + Geranyldiphosphate in the cytosol. (2E,6E)-farnesyl diphosphate synthetase (EC 2.5.1.1), encoded by keb:GXN75_08010.
- Isopentenyldiphosphate + Geranyldiphosphate => Farnesyldiphosphate + PPi + H+ in the cytosol. (2E,6E)-farnesyl diphosphate synthase (EC 2.5.1.10), encoded by keb:GXN75_08010.
- Isopentenyldiphosphate + Farnesyldiphosphate => Geranylgeranyl diphosphate + PPi + H+ in the cytosol. Trans,Trans-Farnesyl-Diphosphate:Isopentenyl-Diphosphate Farnesyltranstransferase (EC 2.5.1.29), encoded by keb:GXN75_08010.
- 4 Isopentenyldiphosphate + Farnesyldiphosphate => all-trans-Heptaprenyl diphosphate + 4 PPi + 4 H+ in the cytosol. Heppp Synthase (EC 2.5.1.30), encoded by gmc:GY4MC1_1348 or anx:ACH33_12385.
- NADPH + H+ + 1-Hydroxy-2-methyl-2-butenyl 4-diphosphate => H2O + NADP + Isopentenyldiphosphate in the cytosol. (E)-4-hydroxy-3-methylbut-2-en-1-yl diphosphate reductase (EC 1.17.1.2), encoded by mtho:MOTHE_c13140 or ntr:B0W44_08460 or sth:STH1670.
- trans,trans,cis-Geranylgeranyl diphosphate + 7 Isopentenyldiphosphate => 7 PPi + 7 H+ + Bactoprenyl diphosphate in the cytosol. Di-Trans,Poly-Cis-Decaprenyl-Diphosphate:Isopentenyl-Diphosphate (EC 2.5.1.31), encoded by anx:ACH33_07430.
- Protein C-terminal S-farnesyl-L-cysteine + S-Adenosyl-L-methionine <=> Protein C-terminal S-farnesyl-L-cysteine methyl ester + S-Adenosyl-homocysteine in the cytosol. Protein-S Isoprenylcysteine O-Methyltransferase (EC 2.1.1.100), encoded by xcp:XCR_0125.

Genes: anx:ACH33_07440, psim:KR76_10670, keb:GXN75_01155, azz:DEW08_08080, asoc:CB4_02512, keb:GXN75_08010, mtho:MOTHE_c13140, ntr:B0W44_08460, sth:STH1670, xcp:XCR_0125, anx:ACH33_07430, plen:EIM92_04495, gmc:GY4MC1_1348, anx:ACH33_12385